One subsystem of AGORA2 Helicobacter pylori GAM270ASi, a genome-scale metabolic model of Helicobacter pylori GAM270ASi, version 2.01: 148 reactions and 33 genes (part 2 of 2).
Reactions are grouped by the subsystem they have in other AGORA2 strains.

75. anteisopentadecanoyl-CDPdiacylglycerolsn-glycerol-3-phosphate 3-phosphatidyltransferase, EC 2.7.8.5
   CDP-1,2-dianteisopentadecanoylglycerol (12-methyl-tetradecanoyl, anteiso-C15) + Glycerol 3-phosphate => CMP + proton + Phosphatidylglycerophosphate (12-methyl-tetradecanoyl, anteiso-C15)  (cytoplasm)
   Genes: WP_000866199.1 or HMPREF1423_RS0102210

76. anteisopentadecanoyl-Phosphatidylglycerophosphate phosphohydrolase, EC 3.1.3.27
   Water + Phosphatidylglycerophosphate (12-methyl-tetradecanoyl, anteiso-C15) => Phosphatidylglycerol (12-methyl-tetradecanoyl, anteiso-C15) + hydrogenphosphate  (cytoplasm)
   Genes: WP_001960788.1 or HMPREF1423_RS09665

77. anteisopentadecanoyl-CDPdiacylglycerol-serine O-phosphatidyltransferase, EC 2.7.8.8
   CDP-1,2-dianteisopentadecanoylglycerol (12-methyl-tetradecanoyl, anteiso-C15) + L-serine => CMP + proton + Phosphatidylserine (12-methyl-tetradecanoyl, anteiso-C15)  (cytoplasm)
   Genes: HMPREF1423_RS06770 or WP_001122189.1

78. anteisopentadecanoyl-phosphatidylserine decarboxylase, EC 4.1.1.65
   proton + Phosphatidylserine (12-methyl-tetradecanoyl, anteiso-C15) => Carbon dioxide + Phosphatidylethanolamine (12-methyl-tetradecanoyl, anteiso-C15)  (cytoplasm)
   Genes: WP_001960979.1

79. anteisopentadecanoyl-glycerol-3-phosphate O-acyltransferase, EC 2.3.1.15
   fa4coa,Anteiso-C15:0 CoA Anteisopentadecanoyl-CoA + Glycerol 3-phosphate + proton => 1-anteisopentadecanoyl-sn-glycerol 3-phosphate (12-methyl-tetradecanoyl, anteiso-C15) + Coenzyme A  (cytoplasm)
   Genes: WP_001874782.1 or (HMPREF1423_RS02650 and HMPREF1423_RS04700)

80. anteisoheptadecanoyl-1-acylglycerol-3-phosphate O-acyltransferase, EC 2.3.1.51
   1-anteisoheptadecanoyl-sn-glycerol 3-phosphate (14-methyl-hexadecanoyl, anteiso-C17) + fa12coa,Anteiso-C17:0 CoA Anteisoheptadecanoyl-CoA => Coenzyme A + 1,2-dianteisoheptadecanoyl-sn-glycerol 3-phosphate (14-methyl-hexadecanoyl, anteiso-C17)  (cytoplasm)
   Genes: WP_000841238.1 or HMPREF1423_RS10435

81. anteisoheptadecanoyl-phosphatidate cytidylyltransferase, EC 2.7.7.41
   CTP + proton + 1,2-dianteisoheptadecanoyl-sn-glycerol 3-phosphate (14-methyl-hexadecanoyl, anteiso-C17) => CDP-1,2-dianteisoheptadecanoylglycerol (14-methyl-hexadecanoyl, anteiso-C17) + Diphosphate  (cytoplasm)
   Genes: HMPREF1423_RS02575 or WP_001938560.1

82. anteisoheptadecanoyl-CDPdiacylglycerolsn-glycerol-3-phosphate 3-phosphatidyltransferase, EC 2.7.8.5
   CDP-1,2-dianteisoheptadecanoylglycerol (14-methyl-hexadecanoyl, anteiso-C17) + Glycerol 3-phosphate => CMP + proton + Phosphatidylglycerophosphate (14-methyl-hexadecanoyl, anteiso-C17)  (cytoplasm)
   Genes: WP_000866199.1 or HMPREF1423_RS0102210

83. anteisoheptadecanoyl-Phosphatidylglycerophosphate phosphohydrolase, EC 3.1.3.27
   Water + Phosphatidylglycerophosphate (14-methyl-hexadecanoyl, anteiso-C17) => Phosphatidylglycerol (14-methyl-hexadecanoyl, anteiso-C17) + hydrogenphosphate  (cytoplasm)
   Genes: WP_001960788.1 or HMPREF1423_RS09665

84. anteisoheptadecanoyl-CDPdiacylglycerol-serine O-phosphatidyltransferase, EC 2.7.8.8
   CDP-1,2-dianteisoheptadecanoylglycerol (14-methyl-hexadecanoyl, anteiso-C17) + L-serine => CMP + proton + Phosphatidylserine (14-methyl-hexadecanoyl, anteiso-C17)  (cytoplasm)
   Genes: HMPREF1423_RS06770 or WP_001122189.1

85. anteisoheptadecanoyl-phosphatidylserine decarboxylase, EC 4.1.1.65
   proton + Phosphatidylserine (14-methyl-hexadecanoyl, anteiso-C17) => Carbon dioxide + Phosphatidylethanolamine (14-methyl-hexadecanoyl, anteiso-C17)  (cytoplasm)
   Genes: WP_001960979.1

86. anteisoheptadecanoyl-glycerol-3-phosphate O-acyltransferase, EC 2.3.1.15
   fa12coa,Anteiso-C17:0 CoA Anteisoheptadecanoyl-CoA + Glycerol 3-phosphate => 1-anteisoheptadecanoyl-sn-glycerol 3-phosphate (14-methyl-hexadecanoyl, anteiso-C17) + Coenzyme A  (cytoplasm)
   Genes: WP_001874782.1 or (HMPREF1423_RS04700 and HMPREF1423_RS02650)

87. N-Acyl-L-amino-acid amidohydrolase
   N-Acyl-L-amino acid + Water <=> R total + proton + L-2-Amino acid  (cytoplasm)
   Genes: WP_001959169.1

88. 6-carboxyhexanoate-CoA ligase, EC 6.2.1.14
   ATP + Coenzyme A + Pimelate => AMP + Pimeloyl-CoA + Diphosphate  (cytoplasm)

89. Choline dehydrogenase (NADP)
   Choline + Nicotinamide adenine dinucleotide phosphate <=> betaine aldehyde + proton + Nicotinamide adenine dinucleotide phosphate - reduced  (cytoplasm)
   Genes: HMPREF1423_RS09890 or HMPREF1423_RS03705

90. diacylglycerol kinase (n-C12:0), EC 2.7.1.107
   1,2-Diacyl-sn-glycerol (didodecanoyl, n-C12:0) + ATP => ADP + proton + 1,2-didodecanoyl-sn-glycerol 3-phosphate  (cytoplasm)
   Genes: WP_001959791.1 or HMPREF1423_RS05105

91. CDP-diacylglycerol synthetase (n-C12:0), EC 2.7.7.41
   CTP + proton + 1,2-didodecanoyl-sn-glycerol 3-phosphate => CDP-1,2-didodecanoylglycerol + Diphosphate  (cytoplasm)
   Genes: HMPREF1423_RS02575 or WP_001938560.1

92. CDP-Diacylglycerol pyrophostatase (n-C12:0), EC 3.6.1.26
   CDP-1,2-didodecanoylglycerol + Water => CMP + 2 proton + 1,2-didodecanoyl-sn-glycerol 3-phosphate  (cytoplasm)
   Genes: HMPREF1423_RS09000 or HMPREF1423_RS08995

93. Phosphatidylglycerol synthase (n-C12:0), EC 2.7.8.5
   CDP-1,2-didodecanoylglycerol + Glycerol 3-phosphate => CMP + proton + Phosphatidylglycerophosphate (didodecanoyl, n-C12:0)  (cytoplasm)
   Genes: WP_000866199.1 or HMPREF1423_RS0102210

94. phosphatidylglycerol phosphate phosphatase (n-C14:0), EC 3.1.3.27
   Water + Phosphatidylglycerophosphate (didodecanoyl, n-C12:0) => Phosphatidylglycerol (didodecanoyl, n-C12:0) + hydrogenphosphate  (cytoplasm)
   Genes: WP_001960788.1 or HMPREF1423_RS09665

95. Phosphatidylserine syntase (n-C12:0), EC 2.7.8.8
   CDP-1,2-didodecanoylglycerol + L-serine => CMP + proton + phosphatidylserine (didodecanoyl, n-C12:0)  (cytoplasm)
   Genes: WP_001122189.1 or HMPREF1423_RS06770

96. Phosphatidylserine decarboxylase (n-C12:0), EC 4.1.1.65
   proton + phosphatidylserine (didodecanoyl, n-C12:0) => Carbon dioxide + phosphatidylethanolamine (didodecanoyl, n-C12:0)  (cytoplasm)
   Genes: WP_001960979.1

97. diacylglycerol kinase (n-C14:0), EC 2.7.1.107
   1,2-Diacyl-sn-glycerol (ditetradecanoyl, n-C14:0) + ATP => ADP + proton + 1,2-ditetradecanoyl-sn-glycerol 3-phosphate  (cytoplasm)
   Genes: WP_001959791.1 or HMPREF1423_RS05105

98. diacylglycerol kinase (n-C14:1), EC 2.7.1.107
   1,2-Diacyl-sn-glycerol (ditetradec-7-enoyl, n-C14:1) + ATP => ADP + proton + 1,2-ditetradec-7-enoyl-sn-glycerol 3-phosphate  (cytoplasm)
   Genes: HMPREF1423_RS05105 or WP_001959791.1

99. CDP-diacylglycerol synthetase (n-C14:1), EC 2.7.7.41
   CTP + proton + 1,2-ditetradec-7-enoyl-sn-glycerol 3-phosphate => CDP-1,2-ditetradec-7-enoylglycerol + Diphosphate  (cytoplasm)
   Genes: HMPREF1423_RS02575 or WP_001938560.1

100. CDP-Diacylglycerol pyrophostatase (n-C14:1), EC 3.6.1.26
   CDP-1,2-ditetradec-7-enoylglycerol + Water => CMP + 2 proton + 1,2-ditetradec-7-enoyl-sn-glycerol 3-phosphate  (cytoplasm)
   Genes: HMPREF1423_RS08995 or HMPREF1423_RS09000

101. Phosphatidylglycerol synthase (n-C14:1), EC 2.7.8.5
   CDP-1,2-ditetradec-7-enoylglycerol + Glycerol 3-phosphate => CMP + proton + Phosphatidylglycerophosphate (ditetradec-7-enoyl, n-C14:1)  (cytoplasm)
   Genes: HMPREF1423_RS0102210 or WP_000866199.1

102. phosphatidylglycerol phosphate phosphatase (n-C14:1), EC 3.1.3.27
   Water + Phosphatidylglycerophosphate (ditetradec-7-enoyl, n-C14:1) => Phosphatidylglycerol (ditetradec-7-enoyl, n-C14:1) + hydrogenphosphate  (cytoplasm)
   Genes: WP_001960788.1 or HMPREF1423_RS09665

103. Phosphatidylserine syntase (n-C14:1), EC 2.7.8.8
   CDP-1,2-ditetradec-7-enoylglycerol + L-serine => CMP + proton + phosphatidylserine (ditetradec-7-enoyl, n-C14:1)  (cytoplasm)
   Genes: HMPREF1423_RS06770 or WP_001122189.1

104. Phosphatidylserine decarboxylase (n-C14:1), EC 4.1.1.65
   proton + phosphatidylserine (ditetradec-7-enoyl, n-C14:1) => Carbon dioxide + phosphatidylethanolamine (ditetradec-7-enoyl, n-C14:1)  (cytoplasm)
   Genes: WP_001960979.1

105. diacylglycerol kinase (n-C16:0), EC 2.7.1.107
   1,2-Diacyl-sn-glycerol (dihexadecanoyl, n-C16:0) + ATP => ADP + proton + 1,2-dihexadecanoyl-sn-glycerol 3-phosphate  (cytoplasm)
   Genes: HMPREF1423_RS05105 or WP_001959791.1

106. diacylglycerol kinase (n-C16:1), EC 2.7.1.107
   1,2-Diacyl-sn-glycerol (dihexadec-9-enoyl, n-C16:1) + ATP => ADP + proton + 1,2-dihexadec-9-enoyl-sn-glycerol 3-phosphate  (cytoplasm)
   Genes: WP_001959791.1 or HMPREF1423_RS05105

107. CDP-diacylglycerol synthetase (n-C16:1), EC 2.7.7.41
   CTP + proton + 1,2-dihexadec-9-enoyl-sn-glycerol 3-phosphate => CDP-1,2-dihexadec-9-enoylglycerol + Diphosphate  (cytoplasm)
   Genes: WP_001938560.1 or HMPREF1423_RS02575

108. CDP-Diacylglycerol pyrophostatase (n-C16:1), EC 3.6.1.26
   CDP-1,2-dihexadec-9-enoylglycerol + Water => CMP + 2 proton + 1,2-dihexadec-9-enoyl-sn-glycerol 3-phosphate  (cytoplasm)
   Genes: HMPREF1423_RS08995 or HMPREF1423_RS09000

109. Phosphatidylglycerol synthase (n-C16:1), EC 2.7.8.5
   CDP-1,2-dihexadec-9-enoylglycerol + Glycerol 3-phosphate => CMP + proton + Phosphatidylglycerophosphate (dihexadec-9-enoyl, n-C16:1)  (cytoplasm)
   Genes: HMPREF1423_RS0102210 or WP_000866199.1

110. phosphatidylglycerol phosphate phosphatase (n-C16:1), EC 3.1.3.27
   Water + Phosphatidylglycerophosphate (dihexadec-9-enoyl, n-C16:1) => Phosphatidylglycerol (dihexadec-9-enoyl, n-C16:1) + hydrogenphosphate  (cytoplasm)
   Genes: HMPREF1423_RS09665 or WP_001960788.1

111. Phosphatidylserine syntase (n-C16:1), EC 2.7.8.8
   CDP-1,2-dihexadec-9-enoylglycerol + L-serine => CMP + proton + phosphatidylserine (dihexadec-9-enoyl, n-C16:1)  (cytoplasm)
   Genes: WP_001122189.1 or HMPREF1423_RS06770

112. Phosphatidylserine decarboxylase (n-C16:1), EC 4.1.1.65
   proton + phosphatidylserine (dihexadec-9-enoyl, n-C16:1) => Carbon dioxide + phosphatidylethanolamine (dihexadec-9enoyl, n-C16:1)  (cytoplasm)
   Genes: WP_001960979.1

113. diacylglycerol kinase (n-C18:0), EC 2.7.1.107
   1,2-Diacyl-sn-glycerol (dioctadecanoyl, n-C18:0) + ATP => ADP + proton + 1,2-dioctadecanoyl-sn-glycerol 3-phosphate  (cytoplasm)
   Genes: HMPREF1423_RS05105 or WP_001959791.1

114. diacylglycerol kinase (n-C18:1), EC 2.7.1.107
   1,2-Diacyl-sn-glycerol (dioctadec-11-enoyl, n-C18:1) + ATP => ADP + proton + 1,2-dioctadec-11-enoyl-sn-glycerol 3-phosphate  (cytoplasm)
   Genes: HMPREF1423_RS05105 or WP_001959791.1

115. CDP-diacylglycerol synthetase (n-C18:1), EC 2.7.7.41
   CTP + proton + 1,2-dioctadec-11-enoyl-sn-glycerol 3-phosphate => CDP-1,2-dioctadec-11-enoylglycerol + Diphosphate  (cytoplasm)
   Genes: WP_001938560.1 or HMPREF1423_RS02575

116. CDP-Diacylglycerol pyrophostatase (n-C18:1), EC 3.6.1.26
   CDP-1,2-dioctadec-11-enoylglycerol + Water => CMP + 2 proton + 1,2-dioctadec-11-enoyl-sn-glycerol 3-phosphate  (cytoplasm)
   Genes: HMPREF1423_RS08995 or HMPREF1423_RS09000

117. Phosphatidylglycerol synthase (n-C18:1), EC 2.7.8.5
   CDP-1,2-dioctadec-11-enoylglycerol + Glycerol 3-phosphate => CMP + proton + Phosphatidylglycerophosphate (dioctadec-11-enoyl, n-C18:1)  (cytoplasm)
   Genes: WP_000866199.1 or HMPREF1423_RS0102210

118. phosphatidylglycerol phosphate phosphatase (n-C18:1), EC 3.1.3.27
   Water + Phosphatidylglycerophosphate (dioctadec-11-enoyl, n-C18:1) => Phosphatidylglycerol (dioctadec-11-enoyl, n-C18:1) + hydrogenphosphate  (cytoplasm)
   Genes: HMPREF1423_RS09665 or WP_001960788.1

119. Phosphatidylserine syntase (n-C18:1), EC 2.7.8.8
   CDP-1,2-dioctadec-11-enoylglycerol + L-serine => CMP + proton + phosphatidylserine (dioctadec-11-enoyl, n-C18:1)  (cytoplasm)
   Genes: WP_001122189.1 or HMPREF1423_RS06770

120. Phosphatidylserine decarboxylase (n-C18:1), EC 4.1.1.65
   proton + phosphatidylserine (dioctadec-11-enoyl, n-C18:1) => Carbon dioxide + phosphatidylethanolamine (dioctadec-11-enoyl, n-C18:1)  (cytoplasm)
   Genes: WP_001960979.1

121. Ethanolamine-Phosphate Cytidylyltransferase, EC 2.7.7.14
   (2-Aminoethyl)phosphonate + CTP + proton => CMP-2-aminoethylphosphonate + Diphosphate  (cytoplasm)
   Genes: HMPREF1423_RS05990

122. glycerol-3-phosphate acyltransferase (C12:0), EC 2.3.1.15
   Dodecanoyl-ACP (n-C12:0ACP) + Glycerol 3-phosphate => 1-acyl-sn-glycerol 3-phosphate(2-) + acyl carrier protein  (cytoplasm)
   Genes: WP_001874782.1 or (HMPREF1423_RS04700 and HMPREF1423_RS02650)

123. 1-tetradecanoyl-sn-glycerol 3-phosphate O-acyltransferase (n-C12:0), EC 2.3.1.51
   1-acyl-sn-glycerol 3-phosphate(2-) + Dodecanoyl-ACP (n-C12:0ACP) => acyl carrier protein + 1,2-didodecanoyl-sn-glycerol 3-phosphate  (cytoplasm)
   Genes: WP_000841238.1 or HMPREF1423_RS10435

124. glycerol-3-phosphate acyltransferase (C14:0), EC 2.3.1.15
   Glycerol 3-phosphate + Myristoyl-ACP (n-C14:0ACP) => 1-tetradecanoyl-sn-glycerol 3-phosphate + acyl carrier protein  (cytoplasm)
   Genes: WP_001874782.1 or (HMPREF1423_RS02650 and HMPREF1423_RS04700)

125. 1-tetradecanoyl-sn-glycerol 3-phosphate O-acyltransferase (n-C14:0), EC 2.3.1.51
   1-tetradecanoyl-sn-glycerol 3-phosphate + Myristoyl-ACP (n-C14:0ACP) => acyl carrier protein + 1,2-ditetradecanoyl-sn-glycerol 3-phosphate  (cytoplasm)
   Genes: HMPREF1423_RS10435 or WP_000841238.1

126. glycerol-3-phosphate acyltransferase (C14:1), EC 2.3.1.15
   Glycerol 3-phosphate + cis-tetradec-7-enoyl-[acyl-carrier protein] (n-C14:1) => 1-tetradec-7-enoyl-sn-glycerol 3-phosphate + acyl carrier protein  (cytoplasm)
   Genes: WP_001874782.1 or (HMPREF1423_RS02650 and HMPREF1423_RS04700)

127. 1-tetradec-7-enoyl-sn-glycerol 3-phosphate O-acyltransferase (n-C14:1), EC 2.3.1.51
   1-tetradec-7-enoyl-sn-glycerol 3-phosphate + cis-tetradec-7-enoyl-[acyl-carrier protein] (n-C14:1) => acyl carrier protein + 1,2-ditetradec-7-enoyl-sn-glycerol 3-phosphate  (cytoplasm)
   Genes: WP_000841238.1 or HMPREF1423_RS10435

128. glycerol-3-phosphate acyltransferase (C16:0), EC 2.3.1.15
   Glycerol 3-phosphate + Palmitoyl-ACP (n-C16:0ACP) => 1-hexadecanoyl-sn-glycerol 3-phosphate + acyl carrier protein  (cytoplasm)
   Genes: WP_001874782.1 or (HMPREF1423_RS02650 and HMPREF1423_RS04700)

129. 1-hexadecanoyl-sn-glycerol 3-phosphate O-acyltransferase (n-C16:0), EC 2.3.1.51
   1-hexadecanoyl-sn-glycerol 3-phosphate + Palmitoyl-ACP (n-C16:0ACP) => acyl carrier protein + 1,2-dihexadecanoyl-sn-glycerol 3-phosphate  (cytoplasm)
   Genes: HMPREF1423_RS10435 or WP_000841238.1

130. glycerol-3-phosphate acyltransferase (C16:1), EC 2.3.1.15
   Glycerol 3-phosphate + cis-hexadec-9-enoyl-[acyl-carrier protein] (n-C16:1) => 1-hexadec-9-enoyl-sn-glycerol 3-phosphate + acyl carrier protein  (cytoplasm)
   Genes: WP_001874782.1 or (HMPREF1423_RS02650 and HMPREF1423_RS04700)

131. 1-hexadec-7-enoyl-sn-glycerol 3-phosphate O-acyltransferase (n-C16:1), EC 2.3.1.51
   1-hexadec-9-enoyl-sn-glycerol 3-phosphate + cis-hexadec-9-enoyl-[acyl-carrier protein] (n-C16:1) => acyl carrier protein + 1,2-dihexadec-9-enoyl-sn-glycerol 3-phosphate  (cytoplasm)
   Genes: WP_000841238.1 or HMPREF1423_RS10435

132. glycerol-3-phosphate acyltransferase (C18:0), EC 2.3.1.15
   Glycerol 3-phosphate + Octadecanoyl-ACP (n-C18:0ACP) => 1-octadecanoyl-sn-glycerol 3-phosphate + acyl carrier protein  (cytoplasm)
   Genes: WP_001874782.1 or (HMPREF1423_RS02650 and HMPREF1423_RS04700)

133. 1-octadecanoyl-sn-glycerol 3-phosphate O-acyltransferase (n-C18:0), EC 2.3.1.51
   1-octadecanoyl-sn-glycerol 3-phosphate + Octadecanoyl-ACP (n-C18:0ACP) => acyl carrier protein + 1,2-dioctadecanoyl-sn-glycerol 3-phosphate  (cytoplasm)
   Genes: HMPREF1423_RS10435 or WP_000841238.1

134. glycerol-3-phosphate acyltransferase (C18:1), EC 2.3.1.15
   Glycerol 3-phosphate + cis-octadec-11-enoyl-[acyl-carrier protein] (n-C18:1) => 1-octadec-11-enoyl-sn-glycerol 3-phosphate + acyl carrier protein  (cytoplasm)
   Genes: WP_001874782.1 or (HMPREF1423_RS02650 and HMPREF1423_RS04700)

135. 1-octadec-7-enoyl-sn-glycerol 3-phosphate O-acyltransferase (n-C18:1), EC 2.3.1.51
   1-octadec-11-enoyl-sn-glycerol 3-phosphate + cis-octadec-11-enoyl-[acyl-carrier protein] (n-C18:1) => acyl carrier protein + 1,2-dioctadec-11-enoyl-sn-glycerol 3-phosphate  (cytoplasm)
   Genes: HMPREF1423_RS10435 or WP_000841238.1

136. Glycerol-3-Phosphate Dehydrogenase (NAD), EC 1.1.1.94
   Glycerol 3-phosphate + Nicotinamide adenine dinucleotide <=> Dihydroxyacetone phosphate + proton + Nicotinamide adenine dinucleotide - reduced  (cytoplasm)
   Genes: HMPREF1423_RS03225 or HMPREF1423_RS03225

137. glycerol-3-phosphate dehydrogenase (NADP), EC 1.1.1.94
   Glycerol 3-phosphate + Nicotinamide adenine dinucleotide phosphate => Dihydroxyacetone phosphate + proton + Nicotinamide adenine dinucleotide phosphate - reduced  (cytoplasm)
   Genes: HMPREF1423_RS03225 or HMPREF1423_RS03225

138. Phosphatidylcholine:Sterol O-Acyltransferase, EC 2.3.1.43
   cholesterol + Phosphatidylcholine => lysophosphatidylcholine + cholesterol ester  (cytoplasm)
   Genes: HMPREF1423_RS08600

139. Lysolecithin 2,3-acylmutase
   2-Acyl-Sn-Glycero-3-Phosphocholine <=> lysophosphatidylcholine  (cytoplasm)
   Genes: HMPREF1423_RS04455 or WP_001959618.1 or HMPREF1423_RS05690

140. anteisoheptadecanoyl-Diacylglycerol kinase, EC 2.7.1.107
   1,2-Dianteisoheptadecanoyl-sn-glycerol + ATP => ADP + proton + 1,2-dianteisoheptadecanoyl-sn-glycerol 3-phosphate (14-methyl-hexadecanoyl, anteiso-C17)  (cytoplasm)
   Genes: HMPREF1423_RS05105 or WP_001959791.1

141. anteisopentadecanoyl-Diacylglycerol kinase, EC 2.7.1.107
   1,2-Dianteisopentadecanoyl-sn-glycerol + ATP => ADP + proton + 1,2-dianteisopentadecanoyl-sn-glycerol 3-phosphate (12-methyl-tetradecanoyl, anteiso-C15)  (cytoplasm)
   Genes: WP_001959791.1 or HMPREF1423_RS05105

142. isoheptadecanoyl-Diacylglycerol kinase, EC 2.7.1.107
   1,2-Diisoheptadecanoyl-sn-glycerol + ATP => ADP + proton + 1,2-diisoheptadecanoyl-sn-glycerol 3-phosphate (15-methyl-hexadecanoyl, iso-C17)  (cytoplasm)
   Genes: WP_001959791.1 or HMPREF1423_RS05105

143. isohexadecanoyl-Diacylglycerol kinase, EC 2.7.1.107
   1,2-Diisohexadecanoyl-sn-glycerol + ATP => ADP + proton + 1,2-diisohexadecanoyl-sn-glycerol 3-phosphate (14-methyl-pentadecanoyl, iso-C16)  (cytoplasm)
   Genes: WP_001959791.1 or HMPREF1423_RS05105

144. isopentadecanoyl-Diacylglycerol kinase, EC 2.7.1.107
   1,2-Diisopentadecanoyl-sn-glycerol + ATP => ADP + proton + 1,2-diisopentadecanoyl-sn-glycerol 3-phosphate (13-methyl-tetradecanoyl, iso-C15)  (cytoplasm)
   Genes: HMPREF1423_RS05105 or WP_001959791.1

145. isotetradecanoyl-Diacylglycerol kinase, EC 2.7.1.107
   1,2-Diisotetradecanoyl-sn-glycerol + ATP => ADP + proton + 1,2-diisotetradecanoyl-sn-glycerol 3-phosphate (12-methyl-tridecanoyl, iso-C14)  (cytoplasm)
   Genes: WP_001959791.1 or HMPREF1423_RS05105

146. CTP:N-methylethanolamine-phosphate cytidylyltransferase
   N-methylethanolaminium phosphate(1-) + CTP + proton <=> CDP-N-methylethanolamine + Diphosphate  (cytoplasm)
   Genes: HMPREF1423_RS07025

147. Phosphoethanolamine Cytidyltransferase, EC 2.7.7.14
   CTP + O-phosphonatoethanaminium(1-) + proton => CDP-ethanolamine(1-) + Diphosphate  (cytoplasm)
   Genes: HMPREF1423_RS05990

148. Alkyl Acylglycerol Phosphoethanolamine Transferase
   1-alkyl 2-acylglycerol + CDP-ethanolamine(1-) + proton => 1-alkyl 2-acylglycerol 3-phosphoethanolamine + CMP + Water  (cytoplasm)
   Genes: WP_000967099.1 or HMPREF1423_RS05510

Subsystem: Glycerophospholipid metabolism